One subsystem of GCF_916862475 (apachecolab/GEM-Generation-Pipeline), a genome-scale metabolic model of an organism or community that the file does not name: 5 reactions and 5 genes.
The model file names no subsystems; reactions are grouped by the subsystem or pathway that their identifiers have in BiGG, VMH, KEGG or MetaCyc, so a group may be only a fragment of its pathway.

1. Acetoacetyl-CoA:acetate CoA-transferase, EC 6.2.1.16
   Acetoacetate + ATP + Coenzyme A => Acetoacetyl-CoA + AMP + Diphosphate  (cytosol)
   Genes: WP_228941249.1

2. Acetyl-CoA synthase (propionate), EC 6.2.1.17
   ATP + Coenzyme A + Propionate (n-C3:0) => AMP + Propanoyl-CoA + Diphosphate  (cytosol)
   Genes: WP_056903217.1

3. Propionyl-CoA carboxylase, EC 6.4.1.3
   ATP + Bicarbonate + Propanoyl-CoA => ADP + H+ + (S)-Methylmalonyl-CoA + Phosphate  (cytosol)
   Genes: WP_156697903.1 and WP_193661250.1

4. PPNDH2
   Flavin adenine dinucleotide oxidized + Propanoyl-CoA <=> Flavin adenine dinucleotide reduced + Propenoyl-CoA  (cytosol)
   Genes: WP_228941724.1

5. (S)-Methylmalonate semialdehyde:NAD+ oxidoreductase (CoA-propanoylating), EC 1.2.1.27
   Coenzyme A + (S)-Methylmalonate semialdehyde + Nicotinamide adenine dinucleotide => CO2 + Nicotinamide adenine dinucleotide - reduced + Propanoyl-CoA  (cytosol)
   Genes: WP_228941724.1

Genes: WP_228941249.1, WP_056903217.1, WP_228941724.1, WP_156697903.1, WP_193661250.1

Subsystem: Propanoate metabolism